Thiamine metabolism in an organism or community that the file does not name
Subsystem of ixeh674 (xw685813-arch/ecixeh674), a genome-scale metabolic model of an organism or community that the file does not name. It holds 8 reactions and 5 genes.
The model file names no subsystems; reactions are grouped by the subsystem or pathway that their identifiers have in BiGG, VMH, KEGG or MetaCyc, so a group may be only a fragment of its pathway.

1. ATP:4-amino-5-hydroxymethyl-2-methylpyrimidine 5-phosphotransferase (rxn02484_c0), EC 2.7.1.49
   ATP + Toxopyrimidine => ADP + H+ + 4-Amino-5-phosphomethyl-2-methylpyrimidine  (cytosol)
   Genes: Ethha_0028
   Rhea 23099, 23097; KEGG R03471; MetaNetX MNXR100664

2. ATP:4-amino-2-methyl-5-phosphomethylpyrimidine phosphotransferase (rxn03108_c0), EC 2.7.4.7
   ATP + H+ + 4-Amino-5-phosphomethyl-2-methylpyrimidine => ADP + 4-Amino-2-methyl-5-diphosphomethylpyrimidine  (cytosol)
   Genes: Ethha_0028
   Rhea 19894, 19896; KEGG R04509; MetaNetX MNXR103045

3. 2-methyl-4-amino-5-hydroxymethylpyrimidine-diphosphate:4-methyl-5-(2-phosphoethyl)-thiazole 2-methyl-4-aminopyridine-5-methenyltransferase (rxn02305_c0), EC 2.5.1.3
   4-Methyl-5--2-phosphoethyl-thiazole + 4-Amino-2-methyl-5-diphosphomethylpyrimidine => PPi + Thiamine phosphate  (cytosol)
   Genes: Ethha_1498
   Rhea 22329, 22331; KEGG R03223; MetaNetX MNXR104908

4. ATP:thiamin-phosphate phosphotransferase (rxn00438_c0), EC 2.7.4.16
   ATP + H+ + Thiamine phosphate <=> ADP + TPP  (cytosol)

5. thiamine-phosphate diphosphorylase (rxn23042_c0), EC 2.5.1.3
   H+ + 4-Amino-2-methyl-5-diphosphomethylpyrimidine + 2-(2-Carboxy-4-methylthiazol-5-yl)ethyl phosphate => CO2 + PPi + Thiamine phosphate  (cytosol)
   Genes: Ethha_1498
   Rhea 47851, 47849; KEGG R10712; MetaNetX MNXR114031

6. thiC (gene name) (rxn20643_c0), EC 4.1.99.17
   S-Adenosyl-L-methionine + AIR <=> Formate + L-Methionine + 2 H+ + CO + 4-Amino-5-phosphomethyl-2-methylpyrimidine + 5'-Deoxyadenosine  (cytosol)
   Genes: Ethha_0236
   KEGG R03472

7. ATP:thiamine diphosphotransferase (rxn00440_c0), EC 2.7.6.2
   ATP + Thiamin => AMP + TPP + H+  (cytosol)
   Genes: Ethha_2108
   Rhea 11579, 11577; KEGG R00619; MetaNetX MNXR138867, MNXR104886

8. 1-Deoxy-D-xylulose-5-phosphate pyruvate-lyase (carboxylating) (rxn03909_c0), EC 2.2.1.7
   Pyruvate + H+ + Glyceraldehyde3-phosphate => CO2 + 1-deoxy-D-xylulose5-phosphate  (cytosol)
   Genes: Ethha_1214
   Rhea 12608, 12606; KEGG R05636; MetaNetX MNXR97831